Cysteine Metabolism in an organism or community that the file does not name
Subsystem of lane122s000530_shovill (franciscozorrilla/soil_auxo), a genome-scale metabolic model of an organism or community that the file does not name. It holds 9 reactions and 8 genes.
The model file names no subsystems; reactions are grouped by the subsystem or pathway that their identifiers have in BiGG, VMH, KEGG or MetaCyc, so a group may be only a fragment of its pathway.

1. Alanyl aminopeptidase (cys-gly) (AMPTASECG), EC 3.4.11.1, 3.4.11.2, 3.4.11.23, 3.4.13.-, 3.4.13.18
   Cys Gly + H2O => L-Cysteine + Glycine  (cytosol)
   Genes: contig00001_277 or contig00001_497 or contig00005_179
   Rhea 28783, 28784; KEGG R00899; MetaNetX MNXR95828

2. Cysteine desulfurase (CYSDSF)
   L-Cysteine <=> L-Alanine + Sulfur  (cytosol)
   Genes: contig00001_497
   MetaNetX MNXR138195

3. Phosphoadenylyl-sulfate reductase (thioredoxin) (PAPSR), EC 1.8.4.8
   3'-Phosphoadenylyl sulfate + Reduced thioredoxin => 2 H+ + Adenosine 3',5'-bisphosphate + Sulfite + Oxidized thioredoxin  (cytosol)
   Genes: contig00001_412 or contig00006_70
   KEGG R02021; MetaNetX MNXR102376

4. Serine O-acetyltransferase (SERAT), EC 2.3.1.30
   Acetyl-CoA + L-Serine <=> O-Acetyl-L-serine + CoA  (cytosol)
   Genes: contig00011_10
   Rhea 24560, 24561; KEGG R00586; MetaNetX MNXR104275

5. Cysteine synthase  Thiosulfate (AHSERL4), EC 2.5.1.47, 2.5.1.49, 4.2.99.8
   O-Acetyl-L-serine + Reduced thioredoxin + Thiosulfate => Acetate + L-Cysteine + H+ + Sulfite + Oxidized thioredoxin  (cytosol)
   Genes: contig00014_35
   KEGG R04859; MetaNetX MNXR95636

6. Cysteine synthase (CYSS), EC 2.5.1.47, 2.5.1.65
   O-Acetyl-L-serine + Hydrogen sulfide => Acetate + L-Cysteine + H+  (cytosol)
   Genes: contig00001_239
   Rhea 14829, 14830; KEGG R00897; MetaNetX MNXR97007

7. Cysteine synthase (CYSS_2), EC 2.5.1.47, 2.5.1.65
   O-Acetyl-L-serine + Hydrogen sulfide => Acetate + L-Cysteine + H+  (cytosol)
   Genes: contig00014_35
   Rhea 14829, 14830; KEGG R00897; MetaNetX MNXR97007

8. O-acetyl-L-serine sulfhydrylase (SLCYSS), EC 2.5.1.47
   O-Acetyl-L-serine + Thiosulfate => Acetate + S-Sulfo-L-cysteine  (cytosol)
   Genes: contig00014_35
   Rhea 30891, 30892; KEGG R03132; MetaNetX MNXR95415

9. S-sulfo-L-cysteine sulfite lyase (SCYSSL)
   2 Reduced glutathione + S-Sulfo-L-cysteine => L-Cysteine + Oxidized glutathione + H+ + Sulfite  (cytosol)
   MetaNetX MNXR104299

Genes: contig00014_35, contig00001_277, contig00001_497, contig00005_179, contig00001_239, contig00001_412, contig00006_70, contig00011_10